Pathway: Oxidative phosphorylation - Dickeya fangzhongdai ND14b
KEGG pathway ced00190
Organism: Dickeya fangzhongdai ND14b (Prokaryotes > Bacteria > Enterobacteria > Dickeya)
Derived from the reference map by orthology, which does not show that the pathway is active here.
Class: Metabolism > Energy metabolism

Reactions:
* Succinate + Quinone => Fumarate + Hydroquinone. Quinone + Succinate <=> Hydroquinone + Fumarate (R02164, EC 1.3.5.1). Catalysed by succinate dehydrogenase flavoprotein subunit: sdhA (LH89_05865); succinate dehydrogenase iron-sulfur subunit: sdhB (LH89_05860); succinate dehydrogenase cytochrome b subunit: LH89_05875; succinate dehydrogenase membrane anchor subunit: sdhD (LH89_05870); succinate dehydrogenase flavoprotein subunit: LH89_14995; succinate dehydrogenase iron-sulfur subunit: LH89_14990; succinate dehydrogenase subunit C: LH89_14985; succinate dehydrogenase subunit D: LH89_14980.
* Ubiquinone + NADH + H+ => Ubiquinol + NAD+. Ubiquinone + NADH + H+ + 4 H+ <=> Ubiquinol + NAD+ + 4 H+ (R11945, EC 7.1.1.2). Catalysed by NADH-quinone oxidoreductase subunit A: LH89_19770; NADH-quinone oxidoreductase subunit B: LH89_19775; NADH-quinone oxidoreductase subunit E: LH89_19785; NADH-quinone oxidoreductase subunit F: LH89_19790; NADH-quinone oxidoreductase subunit G: LH89_19795; NADH-quinone oxidoreductase subunit H: LH89_19800; NADH-quinone oxidoreductase subunit I: LH89_19805; NADH-quinone oxidoreductase subunit J: LH89_19810; NADH-quinone oxidoreductase subunit K: LH89_19815; NADH-quinone oxidoreductase subunit L: LH89_19820; NADH-quinone oxidoreductase subunit M: LH89_19825; NADH-quinone oxidoreductase subunit N: LH89_19830; NADH-quinone oxidoreductase subunit C/D: LH89_19780.

Other genes on the map:
* LH89_21200: NADH dehydrogenase [K03885; EC 1.6.5.9]
* LH89_06735: protoheme IX farnesyltransferase [K02257; EC 2.5.1.141]
* LH89_06730: cytochrome C oxidase [K02300]
* LH89_06725: cytochrome o ubiquinol oxidase subunit III [K02299]
* LH89_06720: cytochrome o ubiquinol oxidase subunit I [K02298; EC 7.1.1.3]
* LH89_06715: ubiquinol oxidase subunit II [K02297; EC 7.1.1.3]
* LH89_03820: cytochrome D ubiquinol oxidase subunit I [K00425; EC 7.1.1.7]
* LH89_05835: cytochrome d terminal oxidase subunit 1 [K00425; EC 7.1.1.7]
* LH89_03815: ubiquinol oxidase subunit II [K00426; EC 7.1.1.7]
* LH89_05830: cytochrome d ubiquinol oxidase subunit 2 [K00426; EC 7.1.1.7]
* LH89_12590: ATP F0F1 synthase subunit alpha [K02111; EC 7.1.2.2, 7.2.2.1]
* LH89_12580: ATP synthase F0F1 subunit beta [K02112; EC 7.1.2.2, 7.2.2.1]
* LH89_12585: ATP F0F1 synthase subunit gamma [K02115]
* LH89_12595: ATP F0F1 synthase subunit delta [K02113]
* atpC (LH89_12575): ATP synthase F0F1 subunit epsilon [K02114]
* LH89_12610: ATP synthase F0F1 subunit A [K02108]
* LH89_12600: ATP F0F1 synthase subunit B [K02109]
* LH89_12605: ATP F0F1 synthase subunit C [K02110]
* LH89_16940: inorganic pyrophosphatase [K01507; EC 3.6.1.1]
* LH89_18960: polyphosphate kinase [K00937; EC 2.7.4.1]

Modules complete in this genome:
* Fumarate reductase, prokaryotes (M00150)
* NADH:quinone oxidoreductase, prokaryotes (M00144)
* Succinate dehydrogenase, prokaryotes (M00149)
* Cytochrome o ubiquinol oxidase (M00417)
* F-type ATPase, prokaryotes and chloroplasts (M00157)
